AGORA2 Bifidobacterium breve MCC 1128: Purine catabolism
Organism: Bifidobacterium breve MCC 1128
4 reactions and 7 genes.

- 5-amino-1-(5-phospho-D-ribosyl)imidazole-4-carboxylate + H+ -> 5-amino-1-(5-phospho-D-ribosyl)imidazole + CO2 in the cytosol. 5aizc decarboxylase (EC 4.1.1.21), encoded by (BBM1128_RS10435 and BBM1128_RS10430) or BBM1128_RS10430 or BBM1128_RS10435. MetaNetX MNXR81638.
- Adenosine + H2O -> Adenine + D-ribose in the cytosol. adenosine hydrolase (EC 3.2.2.8), encoded by BBM1128_RS05390 or BBM1128_RS09840. MetaNetX MNXR68287.
- H2O + IMP -> Inosine + phosphate in the cytosol. 5-Nucleotidase (IMP) (EC 3.1.3.5, 3.1.3.99), encoded by BBM1128_RS06470. Rhea 27721; KEGG R01126; MetaNetX MNXR102030.
- 5-Phospho-alpha-D-ribose 1-diphosphate + Xanthine -> Diphosphate + Xanthosine 5-phosphate in the cytosol. xanthine phosphoribosyltransferase (EC 2.4.2.22, 2.4.2.8), encoded by BBM1128_RS05770 or BBM1128_RS01500. KEGG R02142; MetaNetX MNXR105243.

Genes: BBM1128_RS10435, BBM1128_RS10430, BBM1128_RS05390, BBM1128_RS09840, BBM1128_RS06470, BBM1128_RS05770, BBM1128_RS01500